Pathway: Biosynthesis of secondary metabolites - Virgibacillus dokdonensis (part 2 of 3)
KEGG pathway vpn01110
Organism: Virgibacillus dokdonensis (Prokaryotes > Bacteria > Bacilli > Virgibacillus)
Derived from the reference map by orthology, which does not show that the pathway is active here.

C5 isoprenoid biosynthesis, mevalonate pathway (module M00095, partly present)
Step 1: Acetyl-CoA <=> Acetoacetyl-CoA. 2 Acetyl-CoA <=> CoA + Acetoacetyl-CoA (R00238, EC 2.3.1.16, 2.3.1.9). Catalysed by acetyl-CoA C-acetyltransferase: thlA_1 (A21D_00476), mmgA (A21D_00968), thlA_2 (A21D_01878); acetyl-CoA acyltransferase: fadA (A21D_00059), pcaF_2 (A21D_02480).
Step 2: Acetoacetyl-CoA + Acetyl-CoA <=> (S)-3-Hydroxy-3-methylglutaryl-CoA. (S)-3-Hydroxy-3-methylglutaryl-CoA + CoA <=> Acetyl-CoA + H2O + Acetoacetyl-CoA (R01978, EC 2.3.3.10). Catalysed by hydroxymethylglutaryl-CoA synthase: pksG (A21D_03932).
Step 3: (S)-3-Hydroxy-3-methylglutaryl-CoA <=> (R)-Mevalonate. Reaction R02082. No gene is listed for this step.
Step 4: (R)-Mevalonate <=> (R)-5-Phosphomevalonate. ATP + (R)-Mevalonate <=> ADP + (R)-5-Phosphomevalonate (R02245, EC 2.7.1.36). Catalysed by mevalonate kinase: A21D_01100.
Step 5: (R)-5-Phosphomevalonate <=> (R)-5-Diphosphomevalonate. ATP + (R)-5-Phosphomevalonate <=> ADP + (R)-5-Diphosphomevalonate (R03245, EC 2.7.4.2). Catalysed by phosphomevalonate kinase: A21D_01098.
Step 6: (R)-5-Diphosphomevalonate <=> Isopentenyl diphosphate. ATP + (R)-5-Diphosphomevalonate <=> ADP + Orthophosphate + Isopentenyl diphosphate + CO2 (R01121, EC 4.1.1.33). Catalysed by diphosphomevalonate decarboxylase: thrB_2 (A21D_01099).
Step 7: Isopentenyl diphosphate <=> Dimethylallyl diphosphate (R01123, EC 5.3.3.2). Catalysed by isopentenyl-diphosphate Delta-isomerase: fni (A21D_00636).

Ornithine-ammonia cycle (module M00978, partly present)
Step 1: Ammonia <=> L-Glutamine. ATP + L-Glutamate + Ammonia <=> ADP + Orthophosphate + L-Glutamine (R00253, EC 6.3.1.2). Catalysed by glutamine synthetase: glnA (A21D_03560).
Step 2: L-Glutamine <=> Carbamoyl phosphate. 2 ATP + L-Glutamine + HCO3- + H2O <=> 2 ADP + Orthophosphate + L-Glutamate + Carbamoyl phosphate (R00575, EC 6.3.5.5). Catalysed by carbamoyl-phosphate synthase large subunit: carB_1 (A21D_02608), carB_2 (A21D_03716); carbamoyl-phosphate synthase small subunit: carA_1 (A21D_02607), carA_2 (A21D_03717).
Step 3: Carbamoyl phosphate <=> L-Citrulline. Carbamoyl phosphate + L-Ornithine <=> Orthophosphate + L-Citrulline (R01398, EC 2.1.3.3). Catalysed by ornithine carbamoyltransferase: arcB_1 (A21D_00428), argF (A21D_00753), arcB_2 (A21D_01617).
Step 4: L-Citrulline <=> N-(L-Arginino)succinate. ATP + L-Citrulline + L-Aspartate <=> AMP + Diphosphate + N-(L-Arginino)succinate (R01954, EC 6.3.4.5). Catalysed by argininosuccinate synthase: argG (A21D_01766).
Step 5: N-(L-Arginino)succinate <=> L-Arginine. N-(L-Arginino)succinate <=> Fumarate + L-Arginine (R01086, EC 4.3.2.1). Catalysed by argininosuccinate lyase: argH1 (A21D_02184).
Step 6: L-Arginine <=> CO2 + Ammonia. Reaction R13308. No gene is listed for this step.

Phenylalanine biosynthesis, chorismate => phenylpyruvate => phenylalanine (module M00024, partly present)
Step 1: Chorismate <=> Prephenate (R01715, EC 5.4.99.5). Catalysed by chorismate mutase: aroH (A21D_03377); 3-deoxy-7-phosphoheptulonate synthase / chorismate mutase: aroF_1.
Step 2: Prephenate <=> Phenylpyruvate. Prephenate <=> Phenylpyruvate + H2O + CO2 (R01373, EC 4.2.1.51). Catalysed by prephenate dehydratase: pheA (A21D_03101).
Step 3: Phenylpyruvate <=> L-Phenylalanine. L-Phenylalanine + 2-Oxoglutarate <=> Phenylpyruvate + L-Glutamate (R00694, EC 2.6.1.1, 2.6.1.9). Catalysed by aspartate aminotransferase: A21D_03402; histidinol-phosphate aminotransferase: hisC_1, hisC_2.

Further reactions
- trans,trans-Farnesyl diphosphate <=> Presqualene diphosphate. 2 trans,trans-Farnesyl diphosphate <=> Diphosphate + Presqualene diphosphate (R00702, EC 2.5.1.21). Catalysed by farnesyl-diphosphate farnesyltransferase: crtB (A21D_00748).
- Presqualene diphosphate <=> Squalene. Presqualene diphosphate + NADPH + H+ <=> Diphosphate + Squalene + NADP+ (R02872, EC 2.5.1.21). Catalysed by farnesyl-diphosphate farnesyltransferase: crtB.
- 3-Oxo-OPC8-CoA <=> OPC6-CoA. OPC6-CoA + Acetyl-CoA <=> CoA + 3-Oxo-OPC8-CoA (R07891, EC 2.3.1.16). Catalysed by acetyl-CoA acyltransferase: fadA, pcaF_2.
- 3-Oxo-OPC6-CoA <=> OPC4-CoA. OPC4-CoA + Acetyl-CoA <=> CoA + 3-Oxo-OPC6-CoA (R07895, EC 2.3.1.16). Catalysed by acetyl-CoA acyltransferase: fadA, pcaF_2.
- 3-Oxo-OPC4-CoA <=> (+)-7-Isojasmonic acid CoA. (+)-7-Isojasmonic acid CoA + Acetyl-CoA <=> CoA + 3-Oxo-OPC4-CoA (R07899, EC 2.3.1.16). Catalysed by acetyl-CoA acyltransferase: fadA, pcaF_2.
- (S)-3-Hydroxy-3-methylglutaryl-CoA <=> (R)-Mevalonate. (R)-Mevalonate + CoA + 2 NAD+ <=> (S)-3-Hydroxy-3-methylglutaryl-CoA + 2 NADH + 2 H+ (R02081, EC 1.1.1.88). Catalysed by hydroxymethylglutaryl-CoA reductase: mvaA (A21D_01101).
- 2-Phosphoglycolate <=> Glycolate. 2-Phosphoglycolate + H2O <=> Glycolate + Orthophosphate (R01334, EC 3.1.3.18). Catalysed by phosphoglycolate phosphatase: gph (A21D_00400).
- Glycolate + Oxygen <=> Glyoxylate + Hydrogen peroxide (R00475, EC 1.1.3.15). Catalysed by glycolate dehydrogenase FAD-linked subunit: A21D_02308; glycolate dehydrogenase iron-sulfur subunit: lutA_2 (A21D_02309).
- Hydrogen peroxide <=> Oxygen. 2 Hydrogen peroxide <=> Oxygen + 2 H2O (R00009, EC 1.11.1.6). Catalysed by catalase: katE (A21D_01786), katA (A21D_02050).
- Glycine <=> L-Serine. 5,10-Methylenetetrahydrofolate + Glycine + H2O <=> Tetrahydrofolate + L-Serine (R00945, EC 2.1.2.1). Catalysed by glycine hydroxymethyltransferase: glyA (A21D_00942).
- Hydroxypyruvate <=> D-Glycerate. D-Glycerate + NAD+ <=> Hydroxypyruvate + NADH + H+ (R01388, EC 1.1.1.26). Catalysed by glyoxylate reductase: ghrB_2 (A21D_02837).
- Glycine <=> Ammonia. Glycine + Tetrahydrofolate + NAD+ <=> 5,10-Methylenetetrahydrofolate + Ammonia + CO2 + NADH + H+ (R01221, EC 1.4.1.27). Catalysed by glycine cleavage system P protein (glycine dehydrogenase) subunit 1: gcvPA (A21D_03253); glycine cleavage system P protein (glycine dehydrogenase) subunit 2: gcvPB (A21D_03254); dihydrolipoyl dehydrogenase: pdhD_1 (A21D_01210), pdhD_2 (A21D_03290), pdhD_3 (A21D_03791); glycine cleavage system T protein (aminomethyltransferase): gcvT (A21D_03252); glycine cleavage system H protein: gcvH (A21D_00056).
- 2-Methoxy-6-all-trans-polyprenyl-1,4-benzoquinol <=> 5-Methoxy-2-methyl-3-(all-trans-polyprenyl)benzene-1,4-diol. S-Adenosyl-L-methionine + 2-Methoxy-6-all-trans-polyprenyl-1,4-benzoquinol <=> S-Adenosyl-L-homocysteine + 5-Methoxy-2-methyl-3-(all-trans-polyprenyl)benzene-1,4-diol (R09737, EC 2.1.1.201). Catalysed by demethylmenaquinone methyltransferase / 2-methoxy-6-polyprenyl-1,4-benzoquinol methylase: ubiE_3.
- D-Fructose 6-phosphate <=> D-Mannose 6-phosphate. D-Mannose 6-phosphate <=> D-Fructose 6-phosphate (R00772, EC 5.3.1.8). Catalysed by mannose-6-phosphate isomerase: yvyI_2 (A21D_02536).
- 4-(Cytidine 5'-diphospho)-2-C-methyl-D-erythritol <=> 2-Phospho-4-(cytidine 5'-diphospho)-2-C-methyl-D-erythritol. 4-(Cytidine 5'-diphospho)-2-C-methyl-D-erythritol + ATP <=> 2-Phospho-4-(cytidine 5'-diphospho)-2-C-methyl-D-erythritol + ADP (R05634, EC 2.7.1.148). Catalysed by 4-diphosphocytidyl-2-C-methyl-D-erythritol kinase: ispE (A21D_01381).
- Anthraniloyl-CoA <=> 2-Methylquinolin-4-ol. Anthraniloyl-CoA + 2 Malonyl-CoA <=> 2-Methylquinolin-4-ol + 3 CO2 + 3 CoA (R12049, EC 2.3.1.-). Catalysed by acyl carrier protein: acpA (A21D_03681).
- Indoleglycerol phosphate <=> Indole. Indoleglycerol phosphate <=> Indole + D-Glyceraldehyde 3-phosphate (R02340, EC 4.2.1.20). Catalysed by tryptophan synthase alpha chain: trpA_1, trpA_2; tryptophan synthase beta chain: trpB.
- L-Methionine <=> S-Adenosyl-L-methionine. Orthophosphate + Diphosphate + S-Adenosyl-L-methionine <=> ATP + L-Methionine + H2O (R00177, EC 2.5.1.6). Catalysed by S-adenosylmethionine synthetase: metK (A21D_02885).
- Fe-coproporphyrin III <=> Heme. Fe-coproporphyrin III + 2 Hydrogen peroxide <=> Heme + 2 CO2 + 4 H2O (R11522, EC 1.3.98.5). Catalysed by hydrogen peroxide-dependent heme synthase: A21D_00986.
- L-Arogenate <=> L-Phenylalanine. L-Arogenate <=> L-Phenylalanine + H2O + CO2 (R00691, EC 4.2.1.51). Catalysed by prephenate dehydratase: pheA.
- trans,trans-Farnesyl diphosphate <=> di-trans,poly-cis-Undecaprenyl diphosphate. trans,trans-Farnesyl diphosphate + 8 Isopentenyl diphosphate <=> di-trans,poly-cis-Undecaprenyl diphosphate + 8 Diphosphate (R06447, EC 2.5.1.31). Catalysed by undecaprenyl diphosphate synthase: uppS (A21D_03615).
- trans,trans-Farnesyl diphosphate <=> all-trans-Heptaprenyl diphosphate. trans,trans-Farnesyl diphosphate + 4 Isopentenyl diphosphate <=> all-trans-Heptaprenyl diphosphate + 4 Diphosphate (R09247, EC 2.5.1.30). Catalysed by heptaprenyl diphosphate synthase component 1: hepS (A21D_03370); heptaprenyl diphosphate synthase component 2: hepT (A21D_03372).
- Acyl-carrier protein + Malonyl-CoA <=> Malonyl-[acyl-carrier protein]. Malonyl-CoA + Acyl-carrier protein <=> CoA + Malonyl-[acyl-carrier protein] (R01626, EC 2.3.1.39). Catalysed by [acyl-carrier-protein] S-malonyltransferase: fenF (A21D_02431), fabD (A21D_03683).
- Acetyl-CoA <=> Malonyl-CoA. ATP + Acetyl-CoA + HCO3- <=> ADP + Orthophosphate + Malonyl-CoA (R00742, EC 6.4.1.2). Catalysed by acetyl-CoA carboxylase, biotin carboxylase subunit: cfiB_1 (A21D_03271), accC (A21D_03459); acetyl-CoA carboxylase carboxyl transferase subunit alpha: accA (A21D_02964); acetyl-CoA carboxylase carboxyl transferase subunit beta: accD (A21D_02963); acetyl-CoA carboxylase biotin carboxyl carrier protein: accB (A21D_03270), yngHB (A21D_03458).
- Acetaldehyde <=> Acetate. Acetaldehyde + NAD+ + H2O <=> Acetate + NADH + H+ (R00710, EC 1.2.1.3). Catalysed by aldehyde dehydrogenase (NAD+): betB (A21D_00382), aldA (A21D_01573), A21D_02305, alkH (A21D_03302).
- Acetate <=> Acetyl-CoA. ATP + Acetate + CoA <=> AMP + Diphosphate + Acetyl-CoA (R00235, EC 6.2.1.1). Catalysed by acetyl-CoA synthetase: acsA_2 (A21D_01418), acsA_3 (A21D_02366).
- Propanoyl-CoA + Acetyl-CoA <=> 2-Methylacetoacetyl-CoA. Propanoyl-CoA + Acetyl-CoA <=> CoA + 2-Methylacetoacetyl-CoA (R00927, EC 2.3.1.16). Catalysed by acetyl-CoA acyltransferase: fadA, pcaF_2.
- cis-beta-D-Glucosyl-2-hydroxycinnamate <=> cis-2-Hydroxycinnamate. cis-beta-D-Glucosyl-2-hydroxycinnamate + H2O <=> cis-2-Hydroxycinnamate + D-Glucose (R04998, EC 3.2.1.21). Catalysed by beta-glucosidase: bglX (A21D_00998).
- Acetaldehyde <=> Acetate. Acetaldehyde + NADP+ + H2O <=> Acetate + NADPH + H+ (R00711, EC 1.2.1.-). Catalysed by aldehyde dehydrogenase: acoD (A21D_00195).
- Malonyl-CoA <=> Dodecanoyl-[acyl-carrier protein]. Malonyl-CoA + Acetyl-CoA <=> Dodecanoyl-[acyl-carrier protein] (R11671). Catalysed by 3-oxoacyl-[acyl-carrier protein] reductase: actIII (A21D_00250), lvr (A21D_00357), fabG_2 (A21D_01017), fabG_4 (A21D_01877), fabG_6 (A21D_03582), fabG_7 (A21D_03682); enoyl-[acyl-carrier protein] reductase I: fabI (A21D_01109); [acyl-carrier-protein] S-malonyltransferase: fenF, fabD.
- L-Phenylalanine <=> Phenylpyruvate. L-Phenylalanine + H2O + NAD+ <=> Phenylpyruvate + Ammonia + NADH + H+ (R00688, EC 1.4.1.20). Catalysed by phenylalanine dehydrogenase: pdh (A21D_01988).
- L-Aspartate <=> Oxaloacetate. L-Aspartate + 2-Oxoglutarate <=> Oxaloacetate + L-Glutamate (R00355, EC 2.6.1.1). Catalysed by aspartate aminotransferase: A21D_03402.
- Oxaloacetate <=> Phosphoenolpyruvate. ATP + Oxaloacetate <=> ADP + Phosphoenolpyruvate + CO2 (R00341, EC 4.1.1.49). Catalysed by phosphoenolpyruvate carboxykinase (ATP): pckA (A21D_02884).
- Phosphoenolpyruvate + Glycerone <=> Pyruvate + Glycerone phosphate (R01012, EC 2.7.1.121). Catalysed by phosphoenolpyruvate---glycerone phosphotransferase subunit DhaK: dhaK (A21D_00263).
- sn-Glycerol 1-phosphate <=> Heptaprenylglyceryl phosphate. sn-Glycerol 1-phosphate + all-trans-Heptaprenyl diphosphate <=> Heptaprenylglyceryl phosphate + Diphosphate (R12699, EC 2.5.1.-). Catalysed by heptaprenylglyceryl phosphate synthase: pcrB (A21D_02241).
- Heptaprenylglycerol <=> Diacetylheptaprenylglycerol. Heptaprenylglycerol + 2 Acetyl-CoA <=> Diacetylheptaprenylglycerol + 2 CoA (R12701, EC 2.3.1.-). Catalysed by heptaprenylglycerol acetyltransferase: dapH_1 (A21D_00139).
- Pyruvate <=> Phosphoenolpyruvate. ATP + Pyruvate <=> ADP + Phosphoenolpyruvate (R00200, EC 2.7.1.40). Catalysed by pyruvate kinase: pyk (A21D_02966).
- Pyruvate <=> Acetyl-CoA. Pyruvate + CoA + NAD+ <=> Acetyl-CoA + CO2 + NADH + H+ (R00209, EC 1.2.1.104). Catalysed by pyruvate dehydrogenase E1 component subunit alpha: pdhA_1 (A21D_01213), pdhA_2 (A21D_03794); pyruvate dehydrogenase E1 component subunit beta: pdhB_1 (A21D_01212), pdhB_2 (A21D_03793); dihydrolipoyl dehydrogenase: pdhD_1, pdhD_2, pdhD_3; pyruvate dehydrogenase E2 component (dihydrolipoyllysine-residue acetyltransferase): pdhC_1 (A21D_01211), pdhC_3 (A21D_03792), pdhC_4 (A21D_03971).
- L-Tyrosine <=> 3-(4-Hydroxyphenyl)pyruvate. L-Tyrosine + 2-Oxoglutarate <=> 3-(4-Hydroxyphenyl)pyruvate + L-Glutamate (R00734, EC 2.6.1.1, 2.6.1.9). Catalysed by aspartate aminotransferase: A21D_03402; histidinol-phosphate aminotransferase: hisC_1, hisC_2.
- L-Tyrosine <=> 3-(4-Hydroxyphenyl)pyruvate. L-Tyrosine + H2O + NAD+ <=> 3-(4-Hydroxyphenyl)pyruvate + Ammonia + NADH + H+ (R09830, EC 1.4.1.20). Catalysed by phenylalanine dehydrogenase: pdh.
- Dimethylallyl diphosphate <=> tRNA containing 6-isopentenyladenosine. Dimethylallyl diphosphate + tRNA adenine <=> Diphosphate + tRNA containing 6-isopentenyladenosine (R01122, EC 2.5.1.75). Catalysed by tRNA dimethylallyltransferase: miaA (A21D_03566).
- Menaquinone <=> Menaquinol. Menaquinone + H+ + NADH <=> Menaquinol + NAD+ (R02964, EC 1.6.5.2). Catalysed by NAD(P)H dehydrogenase (quinone): A21D_01776.
- Phylloquinol <=> Phylloquinone. Phylloquinone + NADH + H+ <=> Phylloquinol + NAD+ (R03816, EC 1.6.5.2). Catalysed by NAD(P)H dehydrogenase (quinone): A21D_01776.
- (S)-2-Acetolactate <=> (R)-Acetoin. (S)-2-Acetolactate <=> (R)-Acetoin + CO2 (R02948, EC 4.1.1.5). Catalysed by acetolactate decarboxylase: alsD (A21D_00435).
- Diacetyl <=> (S)-Acetoin. Diacetyl + NADH + H+ <=> (S)-Acetoin + NAD+ (R09078, EC 1.1.1.304). Catalysed by meso-butanediol dehydrogenase / (S,S)-butanediol dehydrogenase / diacetyl reductase: budC (A21D_01009).
- L-Valine <=> 3-Methyl-2-oxobutanoic acid. L-Valine + H2O + NAD+ <=> 3-Methyl-2-oxobutanoic acid + Ammonia + NADH + H+ (R01434, EC 1.4.1.9). Catalysed by leucine dehydrogenase: ldh (A21D_03288).
- L-Isoleucine <=> (S)-3-Methyl-2-oxopentanoic acid. L-Isoleucine + NAD+ + H2O <=> (S)-3-Methyl-2-oxopentanoic acid + Ammonia + NADH + H+ (R02196, EC 1.4.1.9). Catalysed by leucine dehydrogenase: ldh.
- 2-Oxoglutarate <=> Succinyl-CoA. 2-Oxoglutarate + CoA + NAD+ <=> Succinyl-CoA + CO2 + NADH + H+ (R08549, EC 1.2.1.105). Catalysed by 2-oxoglutarate dehydrogenase E1 component: odhA (A21D_02617); dihydrolipoyl dehydrogenase: pdhD_1, pdhD_2, pdhD_3; 2-oxoglutarate dehydrogenase E2 component (dihydrolipoamide succinyltransferase): odhB (A21D_02618).
- L-Glutamate <=> 2-Oxoglutarate. 2 L-Glutamate + NADP+ <=> L-Glutamine + 2-Oxoglutarate + NADPH + H+ (R00114, EC 1.4.1.13). Catalysed by glutamate synthase (NADPH) large chain: gltA (A21D_01780); glutamate synthase (NADPH) small chain: gltB (A21D_01781).
- L-Glutamate <=> L-Glutamyl 5-phosphate. ATP + L-Glutamate <=> ADP + L-Glutamyl 5-phosphate (R00239, EC 2.7.2.11). Catalysed by glutamate 5-kinase: proB (A21D_00303).
- L-Glutamate + L-Aspartate 4-semialdehyde <=> 2-Oxoglutarate + L-2,4-Diaminobutanoate (R06977, EC 2.6.1.76). Catalysed by diaminobutyrate-2-oxoglutarate transaminase: ectB (A21D_03920).
- Uroporphyrinogen I <=> Coproporphyrinogen I. Uroporphyrinogen I <=> Coproporphyrinogen I + 4 CO2 (R04972, EC 4.1.1.37). Catalysed by uroporphyrinogen decarboxylase: hemE.
- Coproporphyrinogen III <=> Coproporphyrin III. Coproporphyrinogen III + 3 Oxygen <=> Coproporphyrin III + 3 Hydrogen peroxide (R04178, EC 1.3.3.15). Catalysed by protoporphyrinogen/coproporphyrinogen III oxidase: hemY.
- Heme <=> Heme O. Heme + H2O + trans,trans-Farnesyl diphosphate <=> Heme O + Diphosphate (R07411, EC 2.5.1.141). Catalysed by heme o synthase: ctaB2_1 (A21D_01945), ctaB2_2 (A21D_03771).
- Heme O <=> Heme A. Heme O + H2O + 2 Acceptor <=> Heme A + 2 Reduced acceptor (R07412, EC 1.17.99.9). Catalysed by heme a synthase: ctaA (A21D_03772).
- Heme <=> 5-Oxo-delta-bilirubin. Heme + 5 Reduced acceptor + 4 Oxygen <=> 5-Oxo-delta-bilirubin + Fe2+ + Formaldehyde + 5 Acceptor + 4 H2O (R10468, EC 1.14.99.48). Catalysed by heme oxygenase (staphylobilin-producing): isdG (A21D_01200).
- 3-Phospho-D-glycerate <=> 3-Phospho-D-glyceroyl phosphate. ATP + 3-Phospho-D-glycerate <=> ADP + 3-Phospho-D-glyceroyl phosphate (R01512, EC 2.7.2.3). Catalysed by phosphoglycerate kinase: pgk (A21D_00107).
- 3-Phospho-D-glycerate <=> 3-Phosphonooxypyruvate. 3-Phospho-D-glycerate + NAD+ <=> 3-Phosphonooxypyruvate + NADH + H+ (R01513, EC 1.1.1.95). Catalysed by D-3-phosphoglycerate dehydrogenase / 2-oxoglutarate reductase: serA (A21D_02549).
- L-Serine <=> Pyruvate. L-Serine <=> Pyruvate + Ammonia (R00220, EC 4.3.1.17, 4.3.1.19). Catalysed by L-serine dehydratase: sdhA_1 (A21D_01635), sdhB_1 (A21D_01636), sdhB_2 (A21D_01638), sdhA_2 (A21D_01639), sdhA_3 (A21D_03687), sdhB_3 (A21D_03688); threonine dehydratase: tdcB (A21D_00292).
- L-Serine <=> O-Phospho-L-serine. O-Phospho-L-serine + H2O <=> L-Serine + Orthophosphate (R00582, EC 3.1.3.3). Catalysed by phosphoserine phosphatase: yjjG_2 (A21D_02546).
- L-Cystathionine <=> L-Homocysteine. L-Cystathionine + H2O <=> L-Homocysteine + Ammonia + Pyruvate (R01286, EC 4.4.1.13). Catalysed by cysteine-S-conjugate beta-lyase: patB_1 (A21D_00479), patB_2 (A21D_02854).
- L-Homocysteine <=> L-Methionine. 5-Methyltetrahydrofolate + L-Homocysteine <=> Tetrahydrofolate + L-Methionine (R00946, EC 2.1.1.13). Catalysed by methionine synthase / methylenetetrahydrofolate reductase (NADH): yitJ (A21D_01129).
- 2-(2'-Methylthio)ethylmalic acid <=> 3-(2'-Methylthio)ethylmalic acid (R08620, EC 4.2.1.170). Catalysed by 3-isopropylmalate/(R)-2-methylmalate dehydratase large subunit: leuC.
- 2-Oxo-5-methylthiopentanoic acid <=> Homomethionine. 2-Oxo-5-methylthiopentanoic acid + L-Amino acid <=> Homomethionine + 2-Oxo acid (R08622, EC 2.6.1.-). Catalysed by branched-chain amino acid aminotransferase: ilvK.
- L-Homocysteine <=> L-Methionine. Betaine + L-Homocysteine <=> N,N-Dimethylglycine + L-Methionine (R02821, EC 2.1.1.5). Catalysed by betaine-homocysteine S-methyltransferase: A21D_02277.
- L-Homocysteine <=> L-Methionine. 5-Methyltetrahydropteroyltri-L-glutamate + L-Homocysteine <=> Tetrahydropteroyltri-L-glutamate + L-Methionine (R04405, EC 2.1.1.14). Catalysed by 5-methyltetrahydropteroyltriglutamate--homocysteine methyltransferase: metE (A21D_01128).
- D-Glycerate <=> 2-Phospho-D-glycerate. D-Glycerate + ATP <=> 2-Phospho-D-glycerate + ADP (R08572, EC 2.7.1.165). Catalysed by glycerate 2-kinase: garK (A21D_00434).
- 2-Phospho-D-glycerate <=> Phosphoenolpyruvate. 2-Phospho-D-glycerate <=> Phosphoenolpyruvate + H2O (R00658, EC 4.2.1.11). Catalysed by enolase 1/2/3: eno (A21D_00104).
- 2-Phospho-D-glycerate <=> 3-Phospho-D-glycerate (R01518, EC 5.4.2.11, 5.4.2.12). Catalysed by 2,3-bisphosphoglycerate-dependent phosphoglycerate mutase: A21D_01042, pspA (A21D_01043); 2,3-bisphosphoglycerate-independent phosphoglycerate mutase: gpmI (A21D_00105).
- Ammonia <=> Carbamoyl phosphate. ATP + Ammonia + HCO3- <=> ADP + Carbamoyl phosphate + H2O (R00150, EC 2.7.2.2). Catalysed by carbamate kinase: arcC1_1 (A21D_00426), arcC1_2 (A21D_01619).
- Ammonia <=> L-Glutamine. L-Glutamine + H2O <=> L-Glutamate + Ammonia (R00256, EC 3.5.1.2, 6.3.5.5). Catalysed by glutaminase: glsA1 (A21D_02352); carbamoyl-phosphate synthase large subunit: carB_1, carB_2; carbamoyl-phosphate synthase small subunit: carA_1, carA_2; phosphoribosylformylglycinamidine synthase subunit PurQ / glutaminase: purQ (A21D_02231).
- L-Proline <=> (S)-1-Pyrroline-5-carboxylate. L-Proline + NAD+ <=> (S)-1-Pyrroline-5-carboxylate + NADH + H+ (R01248, EC 1.5.1.2). Catalysed by pyrroline-5-carboxylate reductase: proC (A21D_01451).
- L-Proline <=> (S)-1-Pyrroline-5-carboxylate. L-Proline + NADP+ <=> (S)-1-Pyrroline-5-carboxylate + NADPH + H+ (R01251, EC 1.5.1.2). Catalysed by pyrroline-5-carboxylate reductase: proC.
- L-Proline <=> (S)-1-Pyrroline-5-carboxylate. L-Proline + Quinone <=> (S)-1-Pyrroline-5-carboxylate + Hydroquinone (R01253, EC 1.5.5.2). Catalysed by proline dehydrogenase: fadM (A21D_02589).
- ATP + Glycerol <=> ADP + sn-Glycerol 3-phosphate (R00847, EC 2.7.1.30). Catalysed by glycerol kinase: glpK (A21D_00264).
- Links Glycerol and Glycerone. Glycerol + NAD+ <=> Glycerone + NADH + H+ (R01034, EC 1.1.1.6). Catalysed by glycerol dehydrogenase: gldA (A21D_02333).
- Links D-Glyceraldehyde and D-Glycerate. D-Glyceraldehyde + NAD+ + H2O <=> D-Glycerate + NADH + H+ (R01752, EC 1.2.1.3). Catalysed by aldehyde dehydrogenase (NAD+): betB, aldA, A21D_02305, alkH.
- CDP-diacylglycerol <=> Phosphatidylserine. CDP-diacylglycerol + L-Serine <=> CMP + Phosphatidylserine (R01800, EC 2.7.8.8). Catalysed by CDP-diacylglycerol---serine O-phosphatidyltransferase: pcs (A21D_01534).
- Phosphatidylserine <=> Phosphatidylethanolamine. Phosphatidylserine <=> Phosphatidylethanolamine + CO2 (R02055, EC 4.1.1.65). Catalysed by phosphatidylserine decarboxylase: psd (A21D_01535).
- Phosphatidate <=> CDP-diacylglycerol. CTP + Phosphatidate <=> Diphosphate + CDP-diacylglycerol (R01799, EC 2.7.7.41). Catalysed by phosphatidate cytidylyltransferase: cdsA (A21D_03614).
- Phosphatidate <=> 1-Acyl-sn-glycerol 3-phosphate. Phosphatidate + CoA <=> 1-Acyl-sn-glycerol 3-phosphate + Acyl-CoA (R02241, EC 2.3.1.51). Catalysed by 1-acyl-sn-glycerol-3-phosphate acyltransferase: plsC_1 (A21D_02351), plsC_2 (A21D_03358), plsC_3 (A21D_03949).
- 1,2-Diacyl-sn-glycerol <=> Phosphatidate. ATP + 1,2-Diacyl-sn-glycerol <=> ADP + Phosphatidate (R02240, EC 2.7.1.107). Catalysed by diacylglycerol kinase (ATP): dagK (A21D_02252).
- ADP <=> ATP. ATP + NDP <=> ADP + Nucleoside triphosphate (R00331, EC 2.7.4.6). Catalysed by nucleoside-diphosphate kinase: ndk (A21D_03373).
- L-Ornithine <=> L-Glutamate 5-semialdehyde. L-Ornithine + 2-Oxoglutarate <=> L-Glutamate 5-semialdehyde + L-Glutamate (R00667, EC 2.6.1.13). Catalysed by ornithine--oxo-acid transaminase: rocD (A21D_02719).
- L-Glutamate 5-semialdehyde <=> L-Glutamyl 5-phosphate. L-Glutamate 5-semialdehyde + Orthophosphate + NADP+ <=> L-Glutamyl 5-phosphate + NADPH + H+ (R03313, EC 1.2.1.41). Catalysed by glutamate-5-semialdehyde dehydrogenase: proA (A21D_00302).
- S-Adenosylmethioninamine + Putrescine <=> Spermidine. S-Adenosylmethioninamine + Putrescine <=> 5'-Methylthioadenosine + Spermidine (R01920, EC 2.5.1.16). Catalysed by spermidine synthase: speE (A21D_01962).
- sn-Glycerol 3-phosphate <=> Glycerone phosphate. sn-Glycerol 3-phosphate + NAD+ <=> Glycerone phosphate + NADH + H+ (R00842, EC 1.1.1.94). Catalysed by glycerol-3-phosphate dehydrogenase (NAD(P)+): gpsA (A21D_03363).
- sn-Glycerol 3-phosphate <=> Glycerone phosphate. sn-Glycerol 3-phosphate + NADP+ <=> Glycerone phosphate + NADPH + H+ (R00844, EC 1.1.1.94). Catalysed by glycerol-3-phosphate dehydrogenase (NAD(P)+): gpsA.
- sn-Glycerol 3-phosphate <=> Glycerone phosphate. sn-Glycerol 3-phosphate + FAD <=> Glycerone phosphate + FADH2 (R00848, EC 1.1.5.3). Catalysed by glycerol-3-phosphate dehydrogenase: glpD (A21D_00137).
- sn-Glycerol 3-phosphate <=> 1-Acyl-sn-glycerol 3-phosphate. Acyl phosphate + sn-Glycerol 3-phosphate <=> 1-Acyl-sn-glycerol 3-phosphate + Orthophosphate (R12241, EC 2.3.1.275). Catalysed by acyl phosphate:glycerol-3-phosphate acyltransferase: plsY_1 (A21D_00604), plsY_2 (A21D_02423), plsY_3 (A21D_03469), plsY_4 (A21D_03958).
- D-Ribulose 5-phosphate <=> D-Xylulose 5-phosphate (R01529, EC 5.1.3.1). Catalysed by ribulose-phosphate 3-epimerase: rpe (A21D_03694).
